Glycine, serine and threonine metabolism in Faucicola osloensis
Subsystem of 34062.31 (emmamglass/PATHGENN), a genome-scale metabolic model of Faucicola osloensis. It holds 22 reactions and 22 genes.
The model file names no subsystems; reactions are grouped by the subsystem or pathway that their identifiers have in BiGG, VMH, KEGG or MetaCyc, so a group may be only a fragment of its pathway.
Gene identifiers with a prefix, such as this:HZT40_22850, appear to be sequence matches in KEGG and can belong to other species.

- L-Homoserine + ATP -> O-Phospho-L-homoserine + ADP + H+ in the cytosol. ATP:L-homoserine O-phosphotransferase (EC 2.7.1.39), encoded by this:HZT40_22850 or mos:AXE82_08200.
- H2O + O-Phospho-L-homoserine -> L-Threonine + Phosphate in the cytosol. O-Phospho-L-homoserine phospho-lyase (adding water) (EC 4.2.3.1, 4.2.99.2), encoded by arj:DOM24_00795.
- L-Threonine -> NH3 + 2-Oxobutyrate in the cytosol. L-serine dehydratase (EC 4.3.1.19), encoded by mos:AXE82_00290.
- phosphoserine + H2O -> L-Serine + Phosphate in the cytosol. L-O-Phosphoserine phosphohydrolase (EC 3.1.3.3), encoded by mos:AXE82_08665.
- L-Serine + CDP-diacylglycerol <-> CMP + H+ + ps_BS in the cytosol. Cdp-Diacylglycerol:L-Serine 3-Phosphatidyltransferase (EC 2.7.8.8), encoded by mos:AXE82_01365.
- L-Serine + Indoleglycerol phosphate <-> H2O + L-Tryptophan + Glyceraldehyde3-phosphate in the cytosol. Tryptophan Synthase (EC 4.2.1.20), encoded by mos:AXE82_09510 or mos:AXE82_09520.
- Glyoxalate + L-Serine <-> Hydroxypyruvate + Glycine in the cytosol. Serine--Glyoxylate Aminotransferase (EC 2.6.1.45), encoded by melm:C7H73_00375.
- L-Glutamate + Glyoxalate <-> 2-Oxoglutarate + Glycine in the cytosol. Glycine Transaminase (EC 2.6.1.4, 2.6.1.44), encoded by melm:C7H73_00375.
- 2-Oxoglutarate + phosphoserine <-> 3-Phosphonooxypyruvate + L-Glutamate in the cytosol. 3Php Transaminase (EC 2.6.1.52), encoded by mos:AXE82_02870.
- L-Glutamate + L-Aspartate4-semialdehyde <-> 2-Oxoglutarate + L-2,4-Diaminobutyrate in the cytosol. L-2,4-diaminobutyrate:2-oxoglutarate 4-aminotransferase (EC 2.6.1.-, 2.6.1.76), encoded by mos:AXE82_06625.
- L-2,4-Diaminobutyrate + H+ -> 1,3-Propanediamine + CO2 in the cytosol. L-2,4-diaminobutanoate carboxy-lyase (EC 4.1.1.86), encoded by mos:AXE82_06635.
- NAD + 3-Phosphoglycerate <-> NADH + H+ + 3-Phosphonooxypyruvate in the cytosol. Phosphoglycerate Dehydrogenase (EC 1.1.1.95), encoded by mos:AXE82_06510.
- Glycine + H+ + Lipoylprotein <-> S-Aminomethyldihydrolipoylprotein + CO2 in the cytosol. Glycine-Cleavage Complex (Lipoylprotein), Mitochondrial (EC 1.4.4.2), encoded by mos:AXE82_03110.
- Tetrahydrofolate + S-Aminomethyldihydrolipoylprotein <-> NH3 + 5-10-Methylenetetrahydrofolate + Dihydrolipolprotein in the cytosol. S-Aminomethyldihydrolipoylprotein:(6S)-Tetrahydrofolate Aminomethyltransferase (Ammonia-Forming) (EC 2.1.2.10), encoded by mos:AXE82_03090.
- Dihydrolipolprotein + NAD <-> Lipoylprotein + NADH + H+ in the cytosol. dihydrolipoylprotein:NAD+ oxidoreductase (EC 1.8.1.4), encoded by hgi:ABY42_14755.
- Pyruvate + L-Serine <-> L-Alanine + Hydroxypyruvate in the cytosol. Serine--Pyruvate Aminotransferase (EC 2.6.1.51), encoded by melm:C7H73_00375.
- L-Serine -> NH3 + Pyruvate in the cytosol. L-Serine Ammonia-Lyase (EC 4.2.1.13, 4.3.1.17, 4.3.1.19), encoded by mos:AXE82_00290 or mos:AXE82_06640.
- ATP + L-Aspartate <-> ADP + 4-Phospho-L-aspartate in the cytosol. Aspartate Kinase (EC 2.7.2.4), encoded by mos:AXE82_02575.
- 4-Phospho-L-aspartate + NADPH + H+ <-> L-Aspartate4-semialdehyde + NADP + Phosphate in the cytosol. Aspartate-Semialdehyde Dehydrogenase (EC 1.2.1.11), encoded by mos:AXE82_10060 or kci:CKCE_0405.
- NAD + L-Homoserine <-> NADH + H+ + L-Aspartate4-semialdehyde in the cytosol. Homoserine Dehydrogenase (EC 1.1.1.3), encoded by mos:AXE82_04440.
- NADP + L-Homoserine <-> NADPH + H+ + L-Aspartate4-semialdehyde in the cytosol. Homoserine Dehydrogenase (EC 1.1.1.3), encoded by mos:AXE82_04440.
- Creatine + H2O -> Urea + Sarcosine in the cytosol. Creatine amidinohydrolase (EC 3.5.3.3), encoded by apm:HIMB5_00002710.

Genes: this:HZT40_22850, mos:AXE82_08200, hgi:ABY42_14755, mos:AXE82_08665, mos:AXE82_06635, mos:AXE82_10060, kci:CKCE_0405, mos:AXE82_01365, mos:AXE82_09510, mos:AXE82_09520, arj:DOM24_00795, mos:AXE82_02575, mos:AXE82_02870, melm:C7H73_00375, mos:AXE82_06510, mos:AXE82_00290, mos:AXE82_06640, mos:AXE82_04440, mos:AXE82_03110, apm:HIMB5_00002710, mos:AXE82_03090, mos:AXE82_06625